# Metabolic pathways - Hydrogenophaga sp. BPS33 (part 10 of 10)
KEGG pathway hyn01100
Organism: Hydrogenophaga sp. BPS33 (Prokaryotes > Bacteria > Betaproteobacteria > Hydrogenophaga)
Projected from a reference pathway through KEGG orthologs, so not all of it need apply to this organism.

## Other genes on the map
- F9K07_25455: penicillin-binding protein 1A [K05366; EC 2.4.99.28, 3.4.16.4]
- pbpC (F9K07_22430): penicillin-binding protein 1C [K05367; EC 2.4.99.28]
- mrdA (F9K07_01905): penicillin-binding protein 2 [K05515; EC 3.4.16.4]
- F9K07_02355: D-alanyl-D-alanine carboxypeptidase [K07258; EC 3.4.16.4]
- dacB (F9K07_27190): D-alanyl-D-alanine carboxypeptidase/D-alanyl-D-alanine-endopeptidase [K07259; EC 3.4.16.4, 3.4.21.-]
- F9K07_16975: c-type cytochrome [K08738]
- F9K07_22670: c-type cytochrome [K08738]
- F9K07_29430: c-type cytochrome [K08738]
- F9K07_28700: cytochrome ubiquinol oxidase subunit I [K15408; EC 7.1.1.9]
- F9K07_22135: alpha-hydroxy-acid oxidizing protein [K29125; EC 1.1.5.15]
- F9K07_22435: alpha-hydroxy-acid oxidizing protein [K29125; EC 1.1.5.15]

## Modules complete in this genome
- Valine/isoleucine biosynthesis, pyruvate => valine / 2-oxobutanoate => isoleucine (M00019)
- Serine biosynthesis, glycerate-3P => serine (M00020)
- Cysteine biosynthesis, serine => cysteine (M00021)
- Shikimate pathway, phosphoenolpyruvate + erythrose-4P => chorismate (M00022)
- Tryptophan biosynthesis, chorismate => tryptophan (M00023)
- Phenylalanine biosynthesis, chorismate => phenylpyruvate => phenylalanine (M00024)
- Tyrosine biosynthesis, chorismate => HPP => tyrosine (M00025)
- Riboflavin biosynthesis, plants and bacteria, GTP => riboflavin/FMN/FAD (M00125)
- Tetrahydrofolate biosynthesis, GTP => THF (M00126)
- Histidine biosynthesis, PRPP => histidine (M00026)
- Ornithine biosynthesis, glutamate => ornithine (M00028)
- De novo purine biosynthesis, PRPP + glutamine => IMP (M00048)
- Adenine ribonucleotide biosynthesis, IMP => ADP,ATP (M00049)
- Guanine ribonucleotide biosynthesis, IMP => GDP,GTP (M00050)
- Pyrimidine ribonucleotide biosynthesis, UMP => UDP/UTP,CDP/CTP (M00052)
- Cytochrome c oxidase, cbb3-type (M00156)
- Ectoine biosynthesis, aspartate => ectoine (M00033)
- Deoxyribonucleotide biosynthesis, ADP/GDP/CDP/UDP => dATP/dGTP/dCTP/dUTP (M00053)
- beta-Oxidation, acyl-CoA synthesis (M00086)
- CMP-KDO biosynthesis, ribulose-5P => CMP-KDO (M00063)
- NADH:quinone oxidoreductase, prokaryotes (M00144)
- Succinate dehydrogenase, prokaryotes (M00149)
- Citrate cycle, first carbon oxidation, oxaloacetate => 2-oxoglutarate (M00010)
- Citrate cycle, second carbon oxidation, 2-oxoglutarate => oxaloacetate (M00011)
- Glyoxylate cycle (M00012)
- Glycolysis, core module involving three-carbon compounds (M00002)
- Gluconeogenesis, oxaloacetate => fructose-6P (M00003)
- PRPP biosynthesis, ribose-5P => PRPP (M00005)
- NAD biosynthesis, aspartate => quinolinate => NAD (M00115)
- Glutathione biosynthesis, glutamate => glutathione (M00118)
- Pantothenate biosynthesis, valine/L-aspartate => pantothenate (M00119)
- Pentose phosphate pathway, non-oxidative phase, fructose-6P => ribose-5P (M00007)
- Entner-Doudoroff pathway, glucose-6P => glyceraldehyde-3P + pyruvate (M00008)
- Citrate cycle (TCA cycle, Krebs cycle) (M00009)
- Proline biosynthesis, glutamate => proline (M00015)
- Lysine biosynthesis, succinyl-DAP pathway, aspartate => lysine (M00016)
- Threonine biosynthesis, aspartate => homoserine => threonine (M00018)
- Coenzyme A biosynthesis, pantothenate => CoA (M00120)
- Heme biosynthesis, plants and bacteria, glutamate => heme (M00121)
- Cobalamin biosynthesis, cobyrinate a,c-diamide => cobalamin (M00122)
- Biotin biosynthesis, pimeloyl-ACP/CoA => biotin (M00123)
- Homoprotocatechuate degradation, homoprotocatechuate => 2-oxohept-3-enedioate (M00533)
- Cytochrome bc1 complex respiratory unit (M00151)
- Cytochrome c oxidase, prokaryotes (M00155)
- Benzene degradation, benzene => catechol (M00548)
- Galactonate degradation, De Ley-Doudoroff pathway, galactonate => glycerate-3P (M00552)
- Glycine cleavage system (M00621)
- Cytochrome o ubiquinol oxidase (M00417)
- Assimilatory nitrate reduction, nitrate => ammonia (M00531)
- Sulfur oxidation, SOX system, thiosulfate => sulfate (M00595)
- Trehalose biosynthesis, D-glucose-1P => trehalose (M00565)
- Catechol ortho-cleavage, catechol => 3-oxoadipate (M00568)
- Isoleucine biosynthesis, threonine => 2-oxobutanoate => isoleucine (M00570)
- Catechol meta-cleavage, catechol => acetyl-CoA / 4-methylcatechol => propanoyl-CoA (M00569)
- F-type ATPase, prokaryotes and chloroplasts (M00157)
- Leucine biosynthesis, 2-oxoisovalerate => 2-oxoisocaproate (M00432)
- Fatty acid biosynthesis, initiation (M00082)
- Fatty acid biosynthesis, elongation (M00083)
- CAM (Crassulacean acid metabolism), dark (M00168)
- Pyruvate oxidation, pyruvate => acetyl-CoA (M00307)
- Phthalate degradation, phthalate => protocatechuate (M00623)
- beta-Oxidation (M00087)
- Phosphatidylcholine (PC) biosynthesis, PE => PC (M00091)
- Phosphatidylethanolamine (PE) biosynthesis, PA => PS => PE (M00093)
- Arginine biosynthesis, ornithine => arginine (M00844)
- dTDP-L-Rha biosynthesis, Glc-1P => dTDP-L-Rha (M00793)
- Glycogen biosynthesis, glucose-1P => glycogen/starch (M00854)
- Lipoic acid biosynthesis, plants and bacteria, octanoyl-ACP => dihydrolipoyl-E2/H (M00881)
- Molybdenum cofactor biosynthesis, GTP => molybdenum cofactor (M00880)
- Pyrimidine deoxyribonucleotide biosynthesis, UDP => dTTP (M00938)
- UDP-L-FucNAc biosynthesis, UDP-GlcNAc => UDP-L-FucNAc (M00923)
- Proline degradation, proline => glutamate (M00970)
- Guanine ribonucleotide degradation, GMP => Urate (M00959)
- UDP-GlcNAc biosynthesis, prokaryotes, Fru-6P => UDP-GlcNAc (M00909)
- Adenine ribonucleotide degradation, AMP => Urate (M00958)
- UDP-MurNAc biosynthesis, Fru-6P => UDP-MurNAc (M00995)
- GDP-L-Fuc biosynthesis, GDP-Man => GDP-L-Fuc (M01016)
- PreQ1 biosynthesis, GTP => 7-Aminomethyl-7-deazaguanine (M00988)
- UDP-GlcA/GalA biosynthesis, UDP-Glc => UDP-GlcA => UDP-GalA (M00999)
- UDP-QuiNAc biosynthesis, UDP-GlcNAc => UDP-QuiNAc (M01009)
- UDP-ManNAcA biosynthesis, UDP-GlcNAc => UDP-ManNAcA (M01014)
- Sulfide oxidation, sulfide => sulfur (M00985)
- GDP-Man biosynthesis, Fru-6P => GDP-Man (M01000)

## Related pathways
- Glycolysis / Gluconeogenesis; Citrate cycle (TCA cycle); Pentose phosphate pathway; Pentose and glucuronate interconversions; Fructose and mannose metabolism; Galactose metabolism; Ascorbate and aldarate metabolism; Fatty acid biosynthesis; Fatty acid degradation; Mycolic acid biosynthesis; Ubiquinone and other terpenoid-quinone biosynthesis; Oxidative phosphorylation; Arginine biosynthesis; Purine metabolism; Pyrimidine metabolism; Alanine, aspartate and glutamate metabolism; Glycine, serine and threonine metabolism; Monobactam biosynthesis; Cysteine and methionine metabolism; Valine, leucine and isoleucine degradation; Valine, leucine and isoleucine biosynthesis; Lysine biosynthesis; Lysine degradation; Penicillin and cephalosporin biosynthesis; Arginine and proline metabolism; Carbapenem biosynthesis; Histidine metabolism; Tyrosine metabolism; Phenylalanine metabolism; Chlorocyclohexane and chlorobenzene degradation; Benzoate degradation; Fluorobenzoate degradation; Tryptophan metabolism; Phenylalanine, tyrosine and tryptophan biosynthesis; Novobiocin biosynthesis; beta-Alanine metabolism; Phosphonate and phosphinate metabolism; Selenocompound metabolism; Cyanoamino acid metabolism; D-Amino acid metabolism; Glutathione metabolism; Starch and sucrose metabolism; Amino sugar and nucleotide sugar metabolism; Streptomycin biosynthesis; Polyketide sugar unit biosynthesis; Acarbose and validamycin biosynthesis; Lipopolysaccharide biosynthesis; O-Antigen nucleotide sugar biosynthesis; Exopolysaccharide biosynthesis; Peptidoglycan biosynthesis; Teichoic acid biosynthesis; Glycerolipid metabolism; Inositol phosphate metabolism; Glycerophospholipid metabolism; Ether lipid metabolism; alpha-Linolenic acid metabolism; Pyruvate metabolism; Dioxin degradation; Xylene degradation; Toluene degradation; Polycyclic aromatic hydrocarbon degradation; Chloroalkane and chloroalkene degradation; Naphthalene degradation; Aminobenzoate degradation; Glyoxylate and dicarboxylate metabolism; Nitrotoluene degradation; Propanoate metabolism; Styrene degradation; Butanoate metabolism; C5-Branched dibasic acid metabolism; One carbon pool by folate; Methane metabolism; Carbon fixation by Calvin cycle; Other carbon fixation pathways; Thiamine metabolism; Riboflavin metabolism; Vitamin B6 metabolism; Nicotinate and nicotinamide metabolism; Pantothenate and CoA biosynthesis; Biotin metabolism; Lipoic acid metabolism; Folate biosynthesis; Porphyrin metabolism; Terpenoid backbone biosynthesis; Limonene degradation; Carotenoid biosynthesis; Pinene, camphor and geraniol degradation; Nitrogen metabolism; Sulfur metabolism; Caprolactam degradation; Steroid degradation; Biosynthesis of various plant secondary metabolites; Biosynthesis of unsaturated fatty acids; Biosynthesis of siderophore group nonribosomal peptides; Biosynthesis of vancomycin group antibiotics
